# Cardiolipin Biosynthesis CL(18:2(9Z,12Z)/18:0/18:2(9Z,12Z)/22:5(7Z,10Z,13Z,16Z,19Z)) (SMP0094790, PW095811)

Organism: Rattus norvegicus
Category: Metabolic

## Description
Cardiolipin (CL) is an important component of the inner mitochondrial membrane where it constitutes about 20% of the total lipid composition. It is essential for the optimal function of numerous enzymes that are involved in mitochondrial energy metabolism (Wikipedia). Cardiolipin biosynthesis occurs mainly in the mitochondria, but there also exists an alternative synthesis route for CDP-diacylglycerol that takes place in the endoplasmic reticulum. This second route may supplement this pathway. All membrane-localized enzymes are coloured dark green in the image. First, dihydroxyacetone phosphate (or glycerone phosphate) from glycolysis is used by the cytosolic enzyme glycerol-3-phosphate dehydrogenase [NAD(+)] to synthesize sn-glycerol 3-phosphate. Second, the mitochondrial outer membrane enzyme glycerol-3-phosphate acyltransferase esterifies an acyl-group to the sn-1 position of sn-glycerol 3-phosphate to form 1-acyl-sn-glycerol 3-phosphate (lysophosphatidic acid or LPA). Third, the enzyme 1-acyl-sn-glycerol-3-phosphate acyltransferase converts LPA into phosphatidic acid (PA or 1,2-diacyl-sn-glycerol 3-phosphate) by esterifying an acyl-group to the sn-2 position of the glycerol backbone. PA is then transferred to the inner mitochondrial membrane to continue cardiolipin synthesis. Fourth, magnesium-dependent phosphatidate cytidylyltransferase catalyzes the conversion of PA into CDP-diacylglycerol. Fifth, CDP-diacylglycerol--glycerol-3-phosphate 3-phosphatidyltransferase synthesizes phosphatidylglycerophosphate (PGP). Sixth, phosphatidylglycerophosphatase and protein-tyrosine phosphatase dephosphorylates PGP to form phosphatidylglycerol (PG). Last, cardiolipin synthase catalyzes the synthesis of cardiolipin by transferring a phosphatidyl group from a second CDP-diacylglycerol to PG. It requires a divalent metal cation cofactor.

## Reactions and transport
1. NADH + Dihydroxyacetone phosphate + Hydrogen Ion => NAD + Glycerol 3-phosphate; enzyme: Glycerol-3-phosphate dehydrogenase [NAD(+)], cytoplasmic (Gpd1l)
2. Linoleoyl-CoA + Glycerol 3-phosphate => Coenzyme A + LPA(18:2(9Z,12Z)/0:0); enzyme: Glycerol-3-phosphate acyltransferase 2, mitochondrial (Gpat2)
3. Stearoyl-CoA + LPA(18:2(9Z,12Z)/0:0) => Coenzyme A + PA(18:2(9Z,12Z)/18:0); enzyme: 1-acylglycerol-3-phosphate O-acyltransferase 1
4. Transport: PA(18:2(9Z,12Z)/18:0) [Mitochondrial Outer Membrane] => PA(18:2(9Z,12Z)/18:0) [Mitochondrial Inner Membrane]
5. Cytidine triphosphate + PA(18:2(9Z,12Z)/18:0) => CDP-DG(18:2(9Z,12Z)/18:0) + Pyrophosphate; enzyme: Phosphatidate cytidylyltransferase (Cds2); EC 2.7.7.41
6. CDP-DG(18:2(9Z,12Z)/18:0) + Glycerol 3-phosphate => Cytidine monophosphate + PGP(18:2(9Z,12Z)/18:0); enzyme: CDP-diacylglycerol--glycerol-3-phosphate 3-phosphatidyltransferase (Pgs1); EC 2.7.8.5
7. Water + PGP(18:2(9Z,12Z)/18:0) => PG(18:2(9Z,12Z)/18:0) + Phosphate; enzyme: Phosphatidylglycerophosphatase and protein-tyrosine phosphatase 1 (Ptpmt1)
8. PG(18:2(9Z,12Z)/18:0) + CDP-DG(18:2(9Z,12Z)/22:5(7Z,10Z,13Z,16Z,19Z)) => CL(18:2(9Z,12Z)/18:0/18:2(9Z,12Z)/22:5(7Z,10Z,13Z,16Z,19Z)) + Cytidine monophosphate; enzyme: Cardiolipin synthase (CMP-forming) (Crls1)

## Linked pathways
Glycolysis via Dihydroxyacetone phosphate

## Proteins
Phosphatidate cytidylyltransferase (Cds2, G3V8W2); Phosphatidylglycerophosphatase and protein-tyrosine phosphatase 1 (Ptpmt1, G3V7B6); CDP-diacylglycerol--glycerol-3-phosphate 3-phosphatidyltransferase (Pgs1, D4A5W8); Cardiolipin synthase (CMP-forming) (Crls1, Q5U2V5); Glycerol-3-phosphate dehydrogenase [NAD(+)] (Gpd1l, D3ZAP9); Glycerol-3-phosphate acyltransferase 2, mitochondrial (Gpat2, D3ZI76); 1-acylglycerol-3-phosphate O-acyltransferase 1

## Metabolites
CDP-DG(18:2(9Z,12Z)/18:0); CDP-DG(18:2(9Z,12Z)/22:5(7Z,10Z,13Z,16Z,19Z)); CL(18:2(9Z,12Z)/18:0/18:2(9Z,12Z)/22:5(7Z,10Z,13Z,16Z,19Z)); Coenzyme A; Cytidine monophosphate; Cytidine triphosphate; Dihydroxyacetone phosphate; Glycerol 3-phosphate; Hydrogen Ion; LPA(18:2(9Z,12Z)/0:0); Linoleoyl-CoA; NAD; NADH; PA(18:2(9Z,12Z)/18:0); PG(18:2(9Z,12Z)/18:0); PGP(18:2(9Z,12Z)/18:0); Phosphate; Pyrophosphate; Stearoyl-CoA; Water